Cardiolipin Biosynthesis CL(i-12:0/i-15:0/a-25:0/18:2(9Z,11Z)) (SMP0052122, PW053030)

Organism: Homo sapiens
Category: Disease

Reactions:
1. NADH + Dihydroxyacetone phosphate + Hydrogen Ion => NAD + Glycerol 3-phosphate; catalysed by Glycerol-3-phosphate dehydrogenase [NAD(+)], cytoplasmic (GPD1)
2. Isododecanoyl-CoA + Glycerol 3-phosphate => Coenzyme A + LPA(i-12:0/0:0); catalysed by Glycerol-3-phosphate acyltransferase 1, mitochondrial (GPAM)
3. LPA(i-12:0/0:0) + Isopentadecanoyl-CoA => Coenzyme A + PA(i-12:0/i-15:0); catalysed by 1-acyl-sn-glycerol-3-phosphate acyltransferase epsilon (AGPAT5)
4. Cytidine triphosphate + PA(i-12:0/i-15:0) => Pyrophosphate + CDP-DG(i-12:0/i-15:0); catalysed by Phosphatidate cytidylyltransferase 2 (CDS2); EC 2.7.7.41
5. Glycerol 3-phosphate + CDP-DG(i-12:0/i-15:0) => PGP(i-12:0/i-15:0) + Cytidine monophosphate; catalysed by CDP-diacylglycerol--glycerol-3-phosphate 3-phosphatidyltransferase, mitochondrial (PGS1); EC 2.7.8.5
6. PGP(i-12:0/i-15:0) + Water => PG(i-12:0/i-15:0) + Phosphate; catalysed by Phosphatidylglycerophosphatase and protein-tyrosine phosphatase 1 (PTPMT1)
7. CDP-DG(a-25:0/18:2(9Z,11Z)) + PG(i-12:0/i-15:0) => Cytidine monophosphate + CL(i-12:0/i-15:0/a-25:0/18:2(9Z,11Z)); catalysed by Cardiolipin synthase (CRLS1)

Linked pathways:
Glycolysis via Dihydroxyacetone phosphate

Proteins:
Phosphatidate cytidylyltransferase 2 (CDS2, O95674); Cardiolipin synthase (CRLS1, Q9UJA2); CDP-diacylglycerol--glycerol-3-phosphate 3-phosphatidyltransferase, mitochondrial (PGS1, Q32NB8); Glycerol-3-phosphate acyltransferase 1, mitochondrial (GPAM, Q9HCL2); Glycerol-3-phosphate dehydrogenase [NAD(+)], cytoplasmic (GPD1, P21695); Phosphatidylglycerophosphatase and protein-tyrosine phosphatase 1 (PTPMT1, Q8WUK0); 1-acyl-sn-glycerol-3-phosphate acyltransferase epsilon (AGPAT5, Q9NUQ2)

Metabolites:
CDP-DG(a-25:0/18:2(9Z,11Z)); CDP-DG(i-12:0/i-15:0); CL(i-12:0/i-15:0/a-25:0/18:2(9Z,11Z)); Coenzyme A; Cytidine monophosphate; Cytidine triphosphate; Dihydroxyacetone phosphate; Glycerol 3-phosphate; Hydrogen Ion; Isododecanoyl-CoA; Isopentadecanoyl-CoA; LPA(i-12:0/0:0); NAD; NADH; PA(i-12:0/i-15:0); PG(i-12:0/i-15:0); PGP(i-12:0/i-15:0); Phosphate; Pyrophosphate; Water

Summary:
Cardiolipin (CL) is an important component of the inner mitochondrial membrane where it constitutes about 20% of the total lipid composition. It is essential for the optimal function of numerous enzymes that are involved in mitochondrial energy metabolism. (Wikipedia) Cardiolipin biosynthesis occurs mainly in the mitochondria, but there also exists an alternative synthesis route for CDP-diacylglycerol that takes place in the endoplasmic reticulum. This second route may supplement this pathway. All membrane-localized enzymes are coloured dark green in the image. First, dihydroxyacetone phosphate (or glycerone phosphate) from glycolysis is used by the cytosolic enzyme glycerol-3-phosphate dehydrogenase [NAD(+)] to synthesize sn-glycerol 3-phosphate. Second, the mitochondrial outer membrane enzyme glycerol-3-phosphate acyltransferase esterifies an acyl-group to the sn-1 position of sn-glycerol 3-phosphate to form 1-acyl-sn-glycerol 3-phosphate (lysophosphatidic acid or LPA). Third, the enzyme 1-acyl-sn-glycerol-3-phosphate acyltransferase converts LPA into phosphatidic acid (PA or 1,2-diacyl-sn-glycerol 3-phosphate) by esterifying an acyl-group to the sn-2 position of the glycerol backbone. PA is then transferred to the inner mitochondrial membrane to continue cardiolipin synthesis. Fourth, magnesium-dependent phosphatidate cytidylyltransferase catalyzes the conversion of PA into CDP-diacylglycerol. Fifth, CDP-diacylglycerol--glycerol-3-phosphate 3-phosphatidyltransferase synthesizes phosphatidylglycerophosphate (PGP). Sixth, phosphatidylglycerophosphatase and protein-tyrosine phosphatase dephosphorylates PGP to form phosphatidylglycerol (PG). Last, cardiolipin synthase catalyzes the synthesis of cardiolipin by transferring a phosphatidyl group from a second CDP-diacylglycerol to PG. It requires a divalent metal cation cofactor. Newly synthesized cardiolipins undergo remodeling, a process carried out by the enzyme tafazzin. A mutated tafazzin gene disrupts this post-synthetic remodeling and causes Barth syndrome (BTHS), an X-linked human disease (PMID: 16973164). BTHS patients seem to lack acyl specificity and consequently, many potential cardiolipin species can exist (PMID: 16226238).

References:
PMID 16678169, PMID 21173190, PMID 22409430, PMID 18238778, PMID 16460752, PMID 24549054, PMID 7772607, PMID 14702039, PMID 17974005